Anaplerotic Reactions in Escherichia coli str. K-12 substr. MG1655
Subsystem of ReBMPyr (HelgeMonsson/MasterThesis), a genome-scale metabolic model of Escherichia coli str. K-12 substr. MG1655. It holds 8 reactions and 10 genes.
The model file names no subsystems; reactions are grouped by the subsystem or pathway that their identifiers have in BiGG, VMH, KEGG or MetaCyc, so a group may be only a fragment of its pathway.

1. Isocitrate lyase (ICL), EC 4.1.3.1
   Isocitrate => Glyoxylate + Succinate  (cytosol)
   Genes: aceA

2. Malate synthase (MALS), EC 2.3.3.9
   Acetyl-CoA + Glyoxylate + H2O => CoA + H+ + L-Malate  (cytosol)
   Genes: aceB or glcB

3. Malic enzyme (NAD) (ME1), EC 1.1.1.38, 1.1.1.39
   L-Malate + NAD+ => CO2 + NADH + Pyruvate  (cytosol)
   Genes: maeA

4. Malic enzyme (NADP) (ME2), EC 1.1.1.40
   L-Malate + NADP+ => CO2 + NADPH + Pyruvate  (cytosol)
   Genes: maeB

5. Inorganic diphosphatase (PPA), EC 3.6.1.1
   H2O + Diphosphate => H+ + 2 Phosphate  (cytosol)
   Genes: umpG or ppx or ppa

6. Inorganic triphosphatase (PPA2), EC 3.6.1.25
   H2O + Inorganic triphosphate => H+ + Phosphate + Diphosphate  (cytosol)
   Genes: ppx or umpG

7. Phosphoenolpyruvate carboxylase (PPC), EC 4.1.1.31
   CO2 + H2O + Phosphoenolpyruvate => H+ + Oxaloacetate + Phosphate  (cytosol)
   Genes: ppc

8. Phosphoenolpyruvate carboxykinase (PPCK), EC 4.1.1.49
   ATP + Oxaloacetate => ADP + CO2 + Phosphoenolpyruvate  (cytosol)
   Genes: pck